Galactose metabolism in Homo sapiens
Subsystem of Generic genome-scale metabolic model of Homo sapiens (QuantitativeBiology/ai-hackathon-humangem), a genome-scale metabolic model of Homo sapiens. It holds 19 reactions and 22 genes.

reaction | equation | compartment | EC | gene rule | PMID
MAR01472: Ketohexokinase (D-Tagatose) | ATP + D-tagatose -> ADP + H+ + D-Tagatose 1-Phosphate | cytosol | 2.7.1.3 | KHK | 33715524, 2469615, 19158351
MAR01038: D-Tagatose 1-Phosphate D-Glyceraldehyde-3-Phosphate-Lyase | D-Tagatose 1-Phosphate <-> DHAP + glyceraldehyde | cytosol | 4.1.2.13 | ALDOB | 33715524
MAR08762: fructose-bisphosphate aldolase (D-tagatose-6-phosphate) | D-tagatose-6-phosphate <-> DHAP + glyceraldehyde | cytosol | 4.1.2.13 | ALDOC or ALDOB or ALDOA | 33715524
MAR03944: UTP:alpha-D-glucose-1-phosphate uridylyltransferase | glucose-1-phosphate + H+ + UTP -> PPi + UDP-glucose | cytosol | 2.7.7.9 | UGP2 | 223665, 4433565, 4436332, 6318818, 6320876, 8612650
MAR04128: UDP-glucose 4-epimerase | UDP-galactose <-> UDP-glucose | cytosol | 5.1.3.2 | GALE | 191453, 845161
MAR04131: UDP-glucose:alpha-D-galactose-1-phosphate uridylyltransferase | glucose-1-phosphate + UDP-galactose <-> alpha-D-galactose-1-phosphate + UDP-glucose | cytosol | 2.7.7.12 | GALT | 22461411, 27005423
MAR08767: UTP:alpha-D-galactose-1-phosphate uridylyltransferase | alpha-D-galactose-1-phosphate + H+ + UTP -> PPi + UDP-galactose | cytosol | 2.7.7.10 | UGP2 | 10799308, 12626383, 15862277
MAR04130: galactokinase (galactose) | ATP + galactose -> ADP + alpha-D-galactose-1-phosphate + H+ | cytosol | 2.7.1.6 | GALK1 or GALK2 | 12694189, 7542884
MAR04303: sucrose glucohydrolase | H2O + sucrose -> fructose + glucose | extracellular | 3.2.1.10, 3.2.1.20, 3.2.1.48 | SI or GANC or MGAM | 12055199
MAR04832: 3-Ketolactose galactohydrolase | 3-keto-beta-D-galactose + glucose <-> 3-ketolactose + H2O | extracellular | 3.2.1.23 | LCT and GLB1L and GLB1 and TMPPE | 3109378
MAR04831: Lactose:(acceptor) 3-oxidoreductase | lactose + NAD+ <-> 3-ketolactose + H+ + NADH | extracellular | 1.1.99.13 | - | -
MAR04415: Lactose galactohydrolase | H2O + lactose -> galactose + glucose | extracellular | 3.2.1.23, 3.2.1.108 | LCT and GLB1L and GLB1 and TMPPE | 6786877
MAR04416: Galactosylglycerol galactohydrolase | galactosylglycerol + H2O -> galactose + glycerol | extracellular | 3.2.1.22, 3.2.1.23 | GLA or GLB1 | 3569296
MAR07674: UDP-alpha-D-galactose:D-glucose 4-beta-D-galactosyltransferase | glucose + UDP-galactose -> H+ + lactose + UDP | Golgi apparatus | 2.4.1.22 | B4GALT1 or B4GALT2 or LALBA | -
MAR08761: ATP:D-tagatose 6-phosphotransferase | ATP + D-tagatose -> ADP + D-tagatose-6-phosphate + H+ | cytosol | 2.7.1.3 | KHK | 33715524, 246961, 19158351
MAR08764: lactase (lactose) | H2O + lactose -> galactose + glucose | lysosome | 3.2.1.108 | LCT | -
MAR08766: galactitol:NADP+ 1-oxidoreductase | galactose + H+ + NADPH <-> galactitol + NADP+ | cytosol | 1.1.1.21 | AKR1B1 | -
MAR20033 | galactose -> beta-D-galactose | nucleus | 5.1.3.3 | GALM | -
MAR20034 | galactose -> beta-D-galactose | cytosol | 5.1.3.3 | GALM | -